GCA_000026225.1 (dienerlab/2026_strain_course): UDP-N-acetylmuramoyl-pentapeptide biosynthesis I (meso-diaminopimelate containing)
Organism: an organism or community that the file does not name
10 reactions and 11 genes.

- L-Glutamate ⇌ D-Glutamate in the cytosol. glutamate racemase (EC 5.1.1.3), encoded by CU928158_2_2802 or CU928158_2_3356 or CU928158_2_3581.
- ATP + D-Glutamate + UDP-N-acetylmuramoyl-L-alanine → Phosphate + H+ + ADP + UDP-N-acetylmuramoyl-L-alanyl-D-glutamate in the cytosol. UDP-N-acetylmuramoyl-L-alanine:D-glutamate ligase(ADP-forming) (EC 6.3.2.9), encoded by CU928158_2_105.
- ATP + meso-2,6-Diaminopimelate + UDP-N-acetylmuramoyl-L-alanyl-D-glutamate → Phosphate + H+ + ADP + UDP-N-acetylmuramoyl-L-alanyl-D-gamma-glutamyl-meso-2-6-diaminopimelate in the cytosol. UDP-N-acetylmuramoyl-L-alanyl-D-glutamate:(L)-meso-2,6-diaminoheptanedioate gamma-ligase (ADP-forming) (EC 6.3.2.13), encoded by CU928158_2_102.
- ATP + Ala-Ala + UDP-N-acetylmuramoyl-L-alanyl-D-gamma-glutamyl-meso-2-6-diaminopimelate → Phosphate + H+ + ADP + UDP-N-acetylmuramoyl-L-alanyl-D-glutamyl-6-carboxy-L-lysyl-D-alanyl- D-alanine in the cytosol. UDP-N-acetylmuramoyl-L-alanyl-D-glutamyl-meso-2,6-diaminoheptanedioate:D-alanyl-D-alanine ligase(ADP-forming) (EC 6.3.2.10), encoded by CU928158_2_103.
- Phosphoenolpyruvate + UDP-N-acetylglucosamine → Phosphate + UDP-N-acetylglucosamine enolpyruvate in the cytosol. Phosphoenolpyruvate:UDP-N-acetyl-D-glucosamine 1-carboxyvinyl-transferase (EC 2.5.1.7), encoded by CU928158_2_3011.
- H+ + NADH + UDP-N-acetylglucosamine enolpyruvate → NAD + UDP-MurNAc in the cytosol. UDP-N-acetylmuramate:NADP+ oxidoreductase (EC 1.3.1.98), encoded by CU928158_2_3579.
- ATP + L-Alanine + UDP-MurNAc → Phosphate + H+ + ADP + UDP-N-acetylmuramoyl-L-alanine in the cytosol. UDP-N-acetylmuramate:L-alanine ligase (ADP-forming) (EC 6.3.2.8), encoded by CU928158_2_108.
- H+ + NADPH + UDP-N-acetylglucosamine enolpyruvate → NADP + UDP-MurNAc in the cytosol. UDP-N-acetylmuramate:NADP+ oxidoreductase (EC 1.3.1.98), encoded by CU928158_2_3579.
- ATP + 2 D-Alanine → Phosphate + H+ + ADP + Ala-Ala in the cytosol. D-AlanineD-Alanine ligase (ADP-forming) (EC 6.3.2.4), encoded by CU928158_2_109 or CU928158_2_2510.
- ATP + Ala-Ala + UDP-N-acetylmuramoyl-L-alanyl-D-glutamyl-L-lysine → Phosphate + H+ + ADP + UDP-N-acetylmuramoyl-L-alanyl-D-glutamyl-L-lysyl-D-alanyl-D-alanine in the cytosol. UDP-N-acetylmuramoyl-L-alanyl-D-glutamyl-L-lysine:alanyl-D-alanine ligase (ADP-forming) (EC 6.3.2.10), encoded by CU928158_2_103.

Genes: CU928158_2_2802, CU928158_2_3356, CU928158_2_3581, CU928158_2_3011, CU928158_2_109, CU928158_2_2510, CU928158_2_105, CU928158_2_102, CU928158_2_3579, CU928158_2_108, CU928158_2_103